Butanoate metabolism in Escherichia coli O111 H11 str CVM9553
Subsystem of AGORA2 Escherichia coli O111 H11 str CVM9553, a genome-scale metabolic model of Escherichia coli O111 H11 str CVM9553, version 2.01. It holds 7 reactions and 7 genes.

- (S)-3-hydroxybutanoyl-CoA(4-) <-> (R)-3-hydroxybutanoyl-CoA(4-) in the cytosol. (S)-3-Hydroxybutanoyl-coa[c] 3-epimerase (EC 5.1.2.3), encoded by BC10_RS22945 or BC10_RS24925.
- (R)-3-hydroxybutyrate + NAD+ <-> Acetoacetate + H+ + NADH in the cytosol. (R)-3-Hydroxybutanoate:NAD+ oxidoreductase (EC 1.1.1.30), encoded by BC10_RS08900.
- FAD + glutaryl-CoA(5-) + H+ -> crotonoyl-CoA(4-) + CO2 + FADH2 in the cytosol. glutaryl-CoA dehydrogenase (EC 1.3.8.6), no gene assigned.
- crotonoyl-CoA(4-) + H+ + NADH <-> Butanoyl-CoA + NAD+ in the cytosol. acyl-CoA dehydrogenase (butanoyl-CoA) (EC 1.3.8.1), encoded by BC10_RS30000.
- D-Malate + NAD+ -> CO2 + NADH + Pyruvate in the cytosol. malate decarboxylating oxidoreductase (decarboxylating) (EC 1.1.1.83), encoded by BC10_RS16065 and BC10_RS16065.
- H2O + NAD+ + Succinic semialdehyde <-> 2 H+ + NADH + Succinate in the cytosol. succinate-semialdehyde dehydrogenase (NAD), reversible (EC 1.2.1.16, 1.2.1.24), encoded by BC10_RS18400.
- H2O + NADP+ + Succinic semialdehyde <-> 2 H+ + NADPH + Succinate in the cytosol. succinate-semialdehyde dehydrogenase (NADP), reversible (EC 1.2.1.16), encoded by BC10_RS06475.